Organism: Saccharomyces cerevisiae S288C
Source: YMDB

## Reactions of these enzymes among the pathway's metabolites
1. PE(14:1(9Z)/16:1(9Z)) + S-Adenosylmethionine => PE-NMe(14:1(9Z)/16:1(9Z)) + Hydrogen Ion + S-Adenosylhomocysteine; enzyme: Phosphatidylethanolamine N-methyltransferase (PEM1)
2. PE-NMe(14:1(9Z)/16:1(9Z)) + S-Adenosyl-L-methionine => PE-NMe2(14:1(9Z)/16:1(9Z)) + S-Adenosylhomocysteine + hydron; enzyme: Methylene-fatty-acyl-phospholipid synthase (OPI3)
3. PE-NMe2(14:1(9Z)/16:1(9Z)) + S-Adenosylmethionine => S-Adenosylhomocysteine + Hydrogen Ion + PC(14:1(9Z)/16:1(9Z)); enzyme: Methylene-fatty-acyl-phospholipid synthase (OPI3)
4. PE-NMe(14:1(9Z)/16:1(9Z)) + S-Adenosylmethionine => PE-NMe2(14:1(9Z)/16:1(9Z)) + S-Adenosylhomocysteine + Hydrogen Ion; enzyme: Methylene-fatty-acyl-phospholipid synthase (OPI3)

## Proteins
Phosphatidylethanolamine N-methyltransferase (PEM1, YGR157W, P05374); Methylene-fatty-acyl-phospholipid synthase (OPI3, YJR073C, P05375)

## Metabolites
S-Adenosylhomocysteine; S-Adenosylmethionine; S-Adenosyl-L-methionine; hydron; PA(16:0/16:1(9Z)); PC(14:1(9Z)/16:1(9Z)); PE-NMe2(14:1(9Z)/16:1(9Z)); PE-NMe(14:1(9Z)/16:1(9Z)); PE(14:1(9Z)/16:1(9Z))

Pathway: Phosphatidylcholine biosynthesis PC(14:1(9Z)/16:1(9Z)) (PW002847)